One subsystem of output_orthofinder_from_ec042 (PaulineGHG/aucomana), a genome-scale metabolic model of an organism or community that the file does not name: 5 reactions and 6 genes.

1. (3R)-hydroxymyristoyl-[acyl carrier protein] dehydratase
   a (3R)-3-hydroxyacyl-[acyl-carrier protein] → H2O + a trans-2-enoyl-[acyl-carrier protein]  (cytosol)
   Genes: SF0170

2. enoyl-[acyl-carrier-protein] reductase (NADH)
   a trans-2-enoyl-[acyl-carrier protein] + NADH + H+ → a 2,3,4-saturated fatty acyl-[acp] + NAD+  (cytosol)
   Genes: SF1293

3. 3-oxoacyl-[acyl-carrier-protein] synthase III
   a 2,3,4-saturated fatty acyl-[acp] + a malonyl-[acp] + H+ → a 3-oxoacyl-[acp] + CO2 + a soluble [acyl-carrier protein]  (cytosol)
   Genes: (SF2399) or (SF1095) or (SF1099)

4. 3-oxoacyl-[acyl-carrier protein] reductase
   a 3-oxoacyl-[acp] + NADPH + H+ → a (3R)-3-hydroxyacyl-[acyl-carrier protein] + NADP+  (cytosol)
   Genes: SF1097

5. 2,3,4-saturated fatty acyl-[acp] dehydrogenase
   NADPH + a trans-2-enoyl-[acyl-carrier protein] + H+ → a 2,3,4-saturated fatty acyl-[acp] + NADP+  (cytosol)
   Genes: SF1293

Genes: SF0170, SF1097, SF2399, SF1095, SF1099, SF1293

Subsystem: fatty acid elongation -- saturated